One subsystem of AGORA2 Streptococcus mutans NVAB, a genome-scale metabolic model of Streptococcus mutans NVAB, version 2.01: 7 reactions and 2 genes.

- Fe2+ + Protoporphyrin -> 2 proton + Protoheme in the cytosol. Ferrochelatase, Cytosol, encoded by SMU53_RS08305.
- L-Glutamate 1-semialdehyde <-> 5-Amino-4-oxopentanoate in the cytosol. glutamate-1-semialdehyde aminotransferase (EC 5.4.3.8), no gene assigned.
- 2 5-Amino-4-oxopentanoate -> 2 Water + proton + Porphobilinogen in the cytosol. Porphobilinogen Synthase (EC 4.2.1.24), no gene assigned.
- Water + 4 Porphobilinogen -> Hydroxymethylbilane + 4 Ammonium in the cytosol. Hydroxymethylbilane Synthase (EC 2.5.1.61, 4.3.1.8), no gene assigned.
- Hydroxymethylbilane -> Water + Uroporphyrinogen III in the cytosol. Uroporphyrinogen-Iii Synthase (EC 4.2.1.75), no gene assigned.
- 4 proton + Uroporphyrinogen III -> 4 Carbon dioxide + Coproporphyrinogen III in the cytosol. Uroporphyrinogen Decarboxylase (Uroporphyrinogen Iii) (EC 4.1.1.37), no gene assigned.
- Coproporphyrinogen III + 2 proton + O2 -> 2 Carbon dioxide + 2 Water + Protoporphyrinogen IX in the cytosol. Coproporphyrinogen Oxidase (O2 Required) (EC 1.3.3.3), encoded by SMU53_RS03355.

Subsystem: Heme synthesis